One subsystem of 2702.98 (emmamglass/bacterialvaginosis_interactions), a genome-scale metabolic model of Gardnerella vaginalis: 14 reactions and 9 genes.
The model file names no subsystems; reactions are grouped by the subsystem or pathway that their identifiers have in BiGG, VMH, KEGG or MetaCyc, so a group may be only a fragment of its pathway.
Identifiers like lpil:LIP_0154 are KEGG genes, often of other species, which seem to stand in for this genome's matching genes.

1. 5-Formyltetrahydrofolate Cyclo-Ligase, EC 6.3.3.2
   5-Formyltetrahydrofolate + ATP -> ADP + Phosphate + 5-10-Methenyltetrahydrofolate  (cytosol)
   Genes: lpil:LIP_0154

2. Methenyltetrahydrofolate Cyclohydrolase, EC 3.5.4.9
   H+ + 10-Formyltetrahydrofolate <-> 5-10-Methenyltetrahydrofolate + H2O  (cytosol)
   Genes: gvg:HMPREF0421_20985

3. Methylenetetrahydrofolate Dehydrogenase (Nadp+), EC 1.5.1.5
   NADPH + 5-10-Methenyltetrahydrofolate <-> 5-10-Methylenetetrahydrofolate + NADP  (cytosol)
   Genes: gvg:HMPREF0421_20985

4. 5-Methyltetrahydrofolate:Nad+ Oxidoreductase, EC 1.5.1.20
   NADH + H+ + 5-10-Methylenetetrahydrofolate <-> NAD + 5-Methyltetrahydrofolate  (cytosol)
   Genes: gvh:HMPREF9231_0818

5. 5,10-methylenetetrahydrofolate reductase (FADH)-(NADP), EC 1.5.1.20
   NADPH + H+ + 5-10-Methylenetetrahydrofolate <-> NADP + 5-Methyltetrahydrofolate  (cytosol)
   Genes: gvh:HMPREF9231_0818

6. N2-Formyl-N1-(5-phospho-D-ribosyl)glycinamide formyltransferase, EC 2.1.2.2
   2 H+ + Tetrahydrofolate + N-Formyl-GAR <-> H2O + 5-10-Methenyltetrahydrofolate + GAR  (cytosol)
   Genes: gvg:HMPREF0421_20872

7. 10-Formyltetrahydrofolate:L-methionyl-tRNA N-formyltransferase, EC 2.1.2.9
   10-Formyltetrahydrofolate + L-Methionyl-tRNA <-> Tetrahydrofolate + N-Formylmethionyl-tRNA + H+  (cytosol)
   Genes: eat:EAT1b_2867 or tmr:Tmar_0918 or gvg:HMPREF0421_20794

8. 5,6,7,8-Tetrahydrofolate:Nadp+ Oxidoreductase, EC 1.5.1.3
   Folate + 2 NADPH + 2 H+ <-> 2 NADP + Tetrahydrofolate  (cytosol)
   Genes: gvg:HMPREF0421_20548

9. 5,6,7,8-tetrahydrofolate:NADP+ oxidoreductase, EC 1.5.1.3
   NADP + Tetrahydrofolate <-> NADPH + H+ + Dihydrofolate  (cytosol)
   Genes: gvg:HMPREF0421_20548

10. Dihydrofolate:NAD+ oxidoreductase, EC 1.5.1.3
   Dihydrofolate + NAD <-> NADH + H+ + Folate  (cytosol)
   Genes: gvg:HMPREF0421_20548

11. 5,6,7,8-Tetrahydrofolate:NAD+ oxidoreductase, EC 1.5.1.3
   2 NAD + Tetrahydrofolate <-> 2 NADH + 2 H+ + Folate  (cytosol)
   Genes: gvg:HMPREF0421_20548

12. Dihydrofolate:NADP+ oxidoreductase, EC 1.5.1.3
   NADP + Dihydrofolate <-> NADPH + H+ + Folate  (cytosol)
   Genes: gvg:HMPREF0421_20548

13. 5,6,7,8-Tetrahydrofolate:NAD+ oxidoreductase, EC 1.5.1.3
   NADH + H+ + Dihydrofolate <-> NAD + Tetrahydrofolate  (cytosol)
   Genes: gvg:HMPREF0421_20548

14. Formate--Tetrahydrofolate Ligase, EC 6.3.4.3
   ATP + Formate + Tetrahydrofolate <-> ADP + Phosphate + 10-Formyltetrahydrofolate  (cytosol)
   Genes: gvg:HMPREF0421_20275

Subsystem: One carbon pool by folate